Methionine Metabolism in an organism or community that the file does not name
Subsystem of iGC535_HighHCO3 (cristalzucsd/Nitrosomonaseuropaea), a genome-scale metabolic model of an organism or community that the file does not name. It holds 11 reactions and 10 genes.
The model file names no subsystems; reactions are grouped by the subsystem or pathway that their identifiers have in BiGG, VMH, KEGG or MetaCyc, so a group may be only a fragment of its pathway.

reaction | equation | compartment | EC | gene rule | PMID
AHCYSNS: S-adenosylhomocysteine nucleosidase | S-Adenosyl-L-homocysteine + H2O => Adenine + S-Ribosyl-L-homocysteine | cytosol | 3.2.2.9 | ALW85_RS10320 | -
HSERTA: Homoserine O trans acetylase | Acetyl-CoA + L-Homoserine <=> O Acetyl L homoserine + Coenzyme A | cytosol | 2.3.1.31 | ALW85_RS11410 | -
AHSERL2: O acetylhomoserine  thiol  lyase | O Acetyl L homoserine + Hydrogen sulfide => Acetate + H+ + L-Homocysteine | cytosol | 2.5.1.49 | ALW85_RS03655 or ALW85_RS08835 | -
CYSTS: Cystathionine beta synthase | L-Homocysteine + L-Serine => L-Cystathionine + H2O | cytosol | 4.2.1.22 | ALW85_RS07550 | -
CYSTGL: Cystathionine g lyase | L-Cystathionine + H2O => 2-Oxobutanoate + L-Cysteine + Ammonium | cytosol | 4.4.1.1 | ALW85_RS03655 | -
CYSTL: Cystathionine b-lyase | L-Cystathionine + H2O => L-Homocysteine + Ammonium + Pyruvate | cytosol | 4.4.1.8 | ALW85_RS12505 | -
METS: Methionine synthase | 5-Methyltetrahydrofolate + L-Homocysteine => H+ + L-Methionine + 5,6,7,8-Tetrahydrofolate | cytosol | 2.1.1.13 | ALW85_RS08475 | -
METAT: Methionine adenosyltransferase | ATP + H2O + L-Methionine => S-Adenosyl-L-methionine + Phosphate + Diphosphate | cytosol | 2.5.1.6 | ALW85_RS03450 | -
SHSL2r: O-succinylhomoserine lyase (H2S) | Hydrogen sulfide + O-Succinyl-L-homoserine <=> H+ + L-Homocysteine + Succinate | cytosol | 2.5.1.-, 2.5.1.48 | ALW85_RS03655 or ALW85_RS08835 | -
METSOXR1: L-methionine-S-oxide reductase | L-Methionine Sulfoxide + Reduced thioredoxin => H2O + L-Methionine + Oxidized thioredoxin | cytosol | 1.8.4.13, 1.8.4.14 | ALW85_RS05390 and ALW85_RS08855 | -
METSOXR2: L-methionine-R-sulfoxide reductase | L-methionine-R-sulfoxide + Reduced thioredoxin => H2O + L-Methionine + Oxidized thioredoxin | cytosol | 1.8.4.14 | ALW85_RS05390 and ALW85_RS08855 | -